Taurine and hypotaurine metabolism in Escherichia coli KTE115
Subsystem of AGORA2 Escherichia coli KTE115, a genome-scale metabolic model of Escherichia coli KTE115, version 2.01. It holds 3 reactions and 7 genes.

1. 3-Sulfoalanine Carboxy-Lyase, EC 4.1.1.15, 4.1.1.29
   L-cysteate(1-) + H+ → CO2 + Taurine  (cytosol)
   Genes: WP_001295380.1 or WP_001550466.1

2. L-arginine:taurine amidinotransferase
   L-arginine + Taurine ⇌ Ornithine + Taurocyamine  (cytosol)
   Genes: A1Y1_RS10895 or A1Y1_RS19565 or A1Y1_RS00950 or A1Y1_RS03235

3. Hypotaurine:NAD+ Oxidoreductase
   H2O + Hypotaurine + NAD+ ⇌ H+ + NADH + Taurine  (cytosol)
   Genes: WP_000160811.1